# Fatty acid metabolism - Desulfosporosinus meridiei
KEGG pathway dmi01212
Organism: Desulfosporosinus meridiei (Prokaryotes > Bacteria > Clostridia > Desulfosporosinus)
Derived from the reference map by orthology, which does not show that the pathway is active here.
Class: Pathway map

## Fatty acid biosynthesis, elongation (module M00083, complete in this genome)
1. Acetyl-[acyl-carrier protein] + Malonyl-[acyl-carrier protein] => Acetoacetyl-[acp]. Acetyl-[acyl-carrier protein] + Malonyl-[acyl-carrier protein] <=> Acetoacetyl-[acp] + CO2 + Acyl-carrier protein (R04355, EC 2.3.1.179). Catalysed by 3-oxoacyl-[acyl-carrier-protein] synthase II: Desmer_2114, Desmer_3742.
2. Acetoacetyl-[acp] => (3R)-3-Hydroxybutanoyl-[acyl-carrier protein]. (3R)-3-Hydroxybutanoyl-[acyl-carrier protein] + NADP+ <=> Acetoacetyl-[acp] + NADPH + H+ (R04533, EC 1.1.1.100). Catalysed by 3-oxoacyl-[acyl-carrier protein] reductase: Desmer_0567, Desmer_1773, Desmer_1918, Desmer_3745, Desmer_4114.
3. (3R)-3-Hydroxybutanoyl-[acyl-carrier protein] => But-2-enoyl-[acyl-carrier protein]. (3R)-3-Hydroxybutanoyl-[acyl-carrier protein] <=> But-2-enoyl-[acyl-carrier protein] + H2O (R04428, EC 4.2.1.59). Catalysed by 3-hydroxyacyl-[acyl-carrier-protein] dehydratase: Desmer_4544.
4. But-2-enoyl-[acyl-carrier protein] => Butyryl-[acp]. Butyryl-[acp] + NAD+ <=> But-2-enoyl-[acyl-carrier protein] + NADH + H+ (R04429, EC 1.3.1.9). Catalysed by enoyl-[acyl-carrier protein] reductase II: Desmer_3747.
5. Butyryl-[acp] + Malonyl-[acyl-carrier protein] => 3-Oxohexanoyl-[acp]. Butyryl-[acp] + Malonyl-[acyl-carrier protein] <=> 3-Oxohexanoyl-[acp] + CO2 + Acyl-carrier protein (R04952, EC 2.3.1.179). Catalysed by 3-oxoacyl-[acyl-carrier-protein] synthase II: Desmer_2114, Desmer_3742.
6. 3-Oxohexanoyl-[acp] => (3R)-3-Hydroxyhexanoyl-[acyl-carrier protein]. (3R)-3-Hydroxyhexanoyl-[acyl-carrier protein] + NADP+ <=> 3-Oxohexanoyl-[acp] + NADPH + H+ (R04953, EC 1.1.1.100). Catalysed by 3-oxoacyl-[acyl-carrier protein] reductase: Desmer_0567, Desmer_1773, Desmer_1918, Desmer_3745, Desmer_4114.
7. (3R)-3-Hydroxyhexanoyl-[acyl-carrier protein] => trans-Hex-2-enoyl-[acp]. (3R)-3-Hydroxyhexanoyl-[acyl-carrier protein] <=> trans-Hex-2-enoyl-[acp] + H2O (R04954, EC 4.2.1.59). Catalysed by 3-hydroxyacyl-[acyl-carrier-protein] dehydratase: Desmer_4544.
8. trans-Hex-2-enoyl-[acp] => Hexanoyl-[acp]. Hexanoyl-[acp] + NAD+ <=> trans-Hex-2-enoyl-[acp] + NADH + H+ (R04955, EC 1.3.1.9). Catalysed by enoyl-[acyl-carrier protein] reductase II: Desmer_3747.
9. Hexanoyl-[acp] + Malonyl-[acyl-carrier protein] => 3-Oxooctanoyl-[acp]. Hexanoyl-[acp] + Malonyl-[acyl-carrier protein] <=> 3-Oxooctanoyl-[acp] + CO2 + Acyl-carrier protein (R04957, EC 2.3.1.179). Catalysed by 3-oxoacyl-[acyl-carrier-protein] synthase II: Desmer_2114, Desmer_3742.
10. 3-Oxooctanoyl-[acp] => (3R)-3-Hydroxyoctanoyl-[acyl-carrier protein]. (3R)-3-Hydroxyoctanoyl-[acyl-carrier protein] + NADP+ <=> 3-Oxooctanoyl-[acp] + NADPH + H+ (R04536, EC 1.1.1.100). Catalysed by 3-oxoacyl-[acyl-carrier protein] reductase: Desmer_0567, Desmer_1773, Desmer_1918, Desmer_3745, Desmer_4114.
11. (3R)-3-Hydroxyoctanoyl-[acyl-carrier protein] => trans-Oct-2-enoyl-[acp]. (3R)-3-Hydroxyoctanoyl-[acyl-carrier protein] <=> trans-Oct-2-enoyl-[acp] + H2O (R04537, EC 4.2.1.59). Catalysed by 3-hydroxyacyl-[acyl-carrier-protein] dehydratase: Desmer_4544.
12. trans-Oct-2-enoyl-[acp] => Octanoyl-[acp]. Octanoyl-[acp] + NAD+ <=> trans-Oct-2-enoyl-[acp] + NADH + H+ (R04958, EC 1.3.1.9). Catalysed by enoyl-[acyl-carrier protein] reductase II: Desmer_3747.
13. Octanoyl-[acp] + Malonyl-[acyl-carrier protein] => 3-Oxodecanoyl-[acp]. Octanoyl-[acp] + Malonyl-[acyl-carrier protein] <=> 3-Oxodecanoyl-[acp] + CO2 + Acyl-carrier protein (R04960, EC 2.3.1.179). Catalysed by 3-oxoacyl-[acyl-carrier-protein] synthase II: Desmer_2114, Desmer_3742.
14. 3-Oxodecanoyl-[acp] => (3R)-3-Hydroxydecanoyl-[acyl-carrier protein]. (3R)-3-Hydroxydecanoyl-[acyl-carrier protein] + NADP+ <=> 3-Oxodecanoyl-[acp] + NADPH (R04534, EC 1.1.1.100). Catalysed by 3-oxoacyl-[acyl-carrier protein] reductase: Desmer_0567, Desmer_1773, Desmer_1918, Desmer_3745, Desmer_4114.
15. (3R)-3-Hydroxydecanoyl-[acyl-carrier protein] => trans-Dec-2-enoyl-[acp]. (3R)-3-Hydroxydecanoyl-[acyl-carrier protein] <=> trans-Dec-2-enoyl-[acp] + H2O (R04535, EC 4.2.1.59). Catalysed by 3-hydroxyacyl-[acyl-carrier-protein] dehydratase: Desmer_4544.
16. trans-Dec-2-enoyl-[acp] => Decanoyl-[acp]. Decanoyl-[acp] + NAD+ <=> trans-Dec-2-enoyl-[acp] + NADH + H+ (R04961, EC 1.3.1.9). Catalysed by enoyl-[acyl-carrier protein] reductase II: Desmer_3747.
17. Decanoyl-[acp] + Malonyl-[acyl-carrier protein] => 3-Oxododecanoyl-[acp]. Decanoyl-[acp] + Malonyl-[acyl-carrier protein] <=> 3-Oxododecanoyl-[acp] + CO2 + Acyl-carrier protein (R04963, EC 2.3.1.179). Catalysed by 3-oxoacyl-[acyl-carrier-protein] synthase II: Desmer_2114, Desmer_3742.
18. 3-Oxododecanoyl-[acp] => (3R)-3-Hydroxydodecanoyl-[acyl-carrier protein]. (3R)-3-Hydroxydodecanoyl-[acyl-carrier protein] + NADP+ <=> 3-Oxododecanoyl-[acp] + NADPH + H+ (R04964, EC 1.1.1.100). Catalysed by 3-oxoacyl-[acyl-carrier protein] reductase: Desmer_0567, Desmer_1773, Desmer_1918, Desmer_3745, Desmer_4114.
19. (3R)-3-Hydroxydodecanoyl-[acyl-carrier protein] => trans-Dodec-2-enoyl-[acp]. (3R)-3-Hydroxydodecanoyl-[acyl-carrier protein] <=> trans-Dodec-2-enoyl-[acp] + H2O (R04965, EC 4.2.1.59). Catalysed by 3-hydroxyacyl-[acyl-carrier-protein] dehydratase: Desmer_4544.
20. trans-Dodec-2-enoyl-[acp] => Dodecanoyl-[acyl-carrier protein]. Dodecanoyl-[acyl-carrier protein] + NAD+ <=> trans-Dodec-2-enoyl-[acp] + NADH + H+ (R04724, EC 1.3.1.9). Catalysed by enoyl-[acyl-carrier protein] reductase II: Desmer_3747.
21. Dodecanoyl-[acyl-carrier protein] + Malonyl-[acyl-carrier protein] => 3-Oxotetradecanoyl-[acp]. Dodecanoyl-[acyl-carrier protein] + Malonyl-[acyl-carrier protein] <=> 3-Oxotetradecanoyl-[acp] + CO2 + Acyl-carrier protein (R04726, EC 2.3.1.179). Catalysed by 3-oxoacyl-[acyl-carrier-protein] synthase II: Desmer_2114, Desmer_3742.
22. 3-Oxotetradecanoyl-[acp] => (3R)-3-Hydroxytetradecanoyl-[acyl-carrier protein]. (3R)-3-Hydroxytetradecanoyl-[acyl-carrier protein] + NADP+ <=> 3-Oxotetradecanoyl-[acp] + NADPH + H+ (R04566, EC 1.1.1.100). Catalysed by 3-oxoacyl-[acyl-carrier protein] reductase: Desmer_0567, Desmer_1773, Desmer_1918, Desmer_3745, Desmer_4114.
23. (3R)-3-Hydroxytetradecanoyl-[acyl-carrier protein] => trans-Tetradec-2-enoyl-[acp]. (3R)-3-Hydroxytetradecanoyl-[acyl-carrier protein] <=> trans-Tetradec-2-enoyl-[acp] + H2O (R04568, EC 4.2.1.59). Catalysed by 3-hydroxyacyl-[acyl-carrier-protein] dehydratase: Desmer_4544.
24. trans-Tetradec-2-enoyl-[acp] => Tetradecanoyl-[acp]. Tetradecanoyl-[acp] + NAD+ <=> trans-Tetradec-2-enoyl-[acp] + NADH + H+ (R04966, EC 1.3.1.9). Catalysed by enoyl-[acyl-carrier protein] reductase II: Desmer_3747.
25. Tetradecanoyl-[acp] + Malonyl-[acyl-carrier protein] => 3-Oxohexadecanoyl-[acp]. Tetradecanoyl-[acp] + Malonyl-[acyl-carrier protein] <=> 3-Oxohexadecanoyl-[acp] + CO2 + Acyl-carrier protein (R04968, EC 2.3.1.179). Catalysed by 3-oxoacyl-[acyl-carrier-protein] synthase II: Desmer_2114, Desmer_3742.
26. 3-Oxohexadecanoyl-[acp] => (3R)-3-Hydroxypalmitoyl-[acyl-carrier protein]. (3R)-3-Hydroxypalmitoyl-[acyl-carrier protein] + NADP+ <=> 3-Oxohexadecanoyl-[acp] + NADPH + H+ (R04543, EC 1.1.1.100). Catalysed by 3-oxoacyl-[acyl-carrier protein] reductase: Desmer_0567, Desmer_1773, Desmer_1918, Desmer_3745, Desmer_4114.
27. (3R)-3-Hydroxypalmitoyl-[acyl-carrier protein] => trans-Hexadec-2-enoyl-[acp]. (3R)-3-Hydroxypalmitoyl-[acyl-carrier protein] <=> trans-Hexadec-2-enoyl-[acp] + H2O (R04544, EC 4.2.1.59). Catalysed by 3-hydroxyacyl-[acyl-carrier-protein] dehydratase: Desmer_4544.
28. trans-Hexadec-2-enoyl-[acp] => Hexadecanoyl-[acp]. Hexadecanoyl-[acp] + NAD+ <=> trans-Hexadec-2-enoyl-[acp] + NADH + H+ (R04969, EC 1.3.1.9). Catalysed by enoyl-[acyl-carrier protein] reductase II: Desmer_3747.

## beta-Oxidation (module M00087, partly present)
1. Palmitoyl-CoA => trans-Hexadec-2-enoyl-CoA. Palmitoyl-CoA + FAD <=> trans-Hexadec-2-enoyl-CoA + FADH2 (R01279, EC 1.3.8.7). Catalysed by acyl-CoA dehydrogenase: Desmer_0845, Desmer_4357.
2. trans-Hexadec-2-enoyl-CoA <=> (S)-3-Hydroxyhexadecanoyl-CoA. Reaction R04738. No gene is listed for this step.
3. (S)-3-Hydroxyhexadecanoyl-CoA <=> 3-Oxopalmitoyl-CoA. (S)-3-Hydroxyhexadecanoyl-CoA + NAD+ <=> 3-Oxopalmitoyl-CoA + NADH + H+ (R04737, EC 1.1.1.35). Catalysed by 3-hydroxyacyl-CoA dehydrogenase: Desmer_0874, Desmer_1516.
4. 3-Oxopalmitoyl-CoA <=> Tetradecanoyl-CoA + Acetyl-CoA. Tetradecanoyl-CoA + Acetyl-CoA <=> CoA + 3-Oxopalmitoyl-CoA (R03991, EC 2.3.1.16). Catalysed by acetyl-CoA acyltransferase: Desmer_0875, Desmer_1517, Desmer_3069.
5. Tetradecanoyl-CoA => trans-Tetradec-2-enoyl-CoA. Tetradecanoyl-CoA + FAD <=> trans-Tetradec-2-enoyl-CoA + FADH2 (R03990, EC 1.3.8.7). Catalysed by acyl-CoA dehydrogenase: Desmer_0845, Desmer_4357.
6. trans-Tetradec-2-enoyl-CoA <=> (S)-3-Hydroxytetradecanoyl-CoA. Reaction R04740. No gene is listed for this step.
7. (S)-3-Hydroxytetradecanoyl-CoA <=> 3-Oxotetradecanoyl-CoA. (S)-3-Hydroxytetradecanoyl-CoA + NAD+ <=> 3-Oxotetradecanoyl-CoA + NADH (R04739, EC 1.1.1.35). Catalysed by 3-hydroxyacyl-CoA dehydrogenase: Desmer_0874, Desmer_1516.
8. 3-Oxotetradecanoyl-CoA <=> Lauroyl-CoA + Acetyl-CoA. Lauroyl-CoA + Acetyl-CoA <=> CoA + 3-Oxotetradecanoyl-CoA (R03858, EC 2.3.1.16). Catalysed by acetyl-CoA acyltransferase: Desmer_0875, Desmer_1517, Desmer_3069.
9. Lauroyl-CoA => 2-trans-Dodecenoyl-CoA. Lauroyl-CoA + FAD <=> 2-trans-Dodecenoyl-CoA + FADH2 (R03857, EC 1.3.8.7). Catalysed by acyl-CoA dehydrogenase: Desmer_0845, Desmer_4357.
10. 2-trans-Dodecenoyl-CoA <=> (S)-3-Hydroxydodecanoyl-CoA. Reaction R04170. No gene is listed for this step.
11. (S)-3-Hydroxydodecanoyl-CoA <=> 3-Oxododecanoyl-CoA. (S)-3-Hydroxydodecanoyl-CoA + NAD+ <=> 3-Oxododecanoyl-CoA + NADH + H+ (R04741, EC 1.1.1.35). Catalysed by 3-hydroxyacyl-CoA dehydrogenase: Desmer_0874, Desmer_1516.
12. 3-Oxododecanoyl-CoA <=> Decanoyl-CoA + Acetyl-CoA. Decanoyl-CoA + Acetyl-CoA <=> CoA + 3-Oxododecanoyl-CoA (R04742, EC 2.3.1.16). Catalysed by acetyl-CoA acyltransferase: Desmer_0875, Desmer_1517, Desmer_3069.
13. Decanoyl-CoA => trans-Dec-2-enoyl-CoA. Decanoyl-CoA + FAD <=> trans-Dec-2-enoyl-CoA + FADH2 (R04754, EC 1.3.8.7). Catalysed by acyl-CoA dehydrogenase: Desmer_0845, Desmer_4357.
14. trans-Dec-2-enoyl-CoA <=> (S)-Hydroxydecanoyl-CoA. Reaction R04744. No gene is listed for this step.
15. (S)-Hydroxydecanoyl-CoA <=> 3-Oxodecanoyl-CoA. (S)-Hydroxydecanoyl-CoA + NAD+ <=> 3-Oxodecanoyl-CoA + NADH + H+ (R04743, EC 1.1.1.35). Catalysed by 3-hydroxyacyl-CoA dehydrogenase: Desmer_0874, Desmer_1516.
16. 3-Oxodecanoyl-CoA <=> Octanoyl-CoA + Acetyl-CoA. Octanoyl-CoA + Acetyl-CoA <=> CoA + 3-Oxodecanoyl-CoA (R03778, EC 2.3.1.16). Catalysed by acetyl-CoA acyltransferase: Desmer_0875, Desmer_1517, Desmer_3069.
17. Octanoyl-CoA => trans-Oct-2-enoyl-CoA. Octanoyl-CoA + FAD <=> trans-Oct-2-enoyl-CoA + FADH2 (R03777, EC 1.3.8.7). Catalysed by acyl-CoA dehydrogenase: Desmer_0845, Desmer_4357.
18. trans-Oct-2-enoyl-CoA <=> (S)-3-Hydroxyoctanoyl-CoA. Reaction R04746. No gene is listed for this step.
19. (S)-3-Hydroxyoctanoyl-CoA <=> 3-Oxooctanoyl-CoA. (S)-3-Hydroxyoctanoyl-CoA + NAD+ <=> 3-Oxooctanoyl-CoA + NADH + H+ (R04745, EC 1.1.1.35). Catalysed by 3-hydroxyacyl-CoA dehydrogenase: Desmer_0874, Desmer_1516.
20. 3-Oxooctanoyl-CoA <=> Hexanoyl-CoA + Acetyl-CoA. Hexanoyl-CoA + Acetyl-CoA <=> CoA + 3-Oxooctanoyl-CoA (R04747, EC 2.3.1.16). Catalysed by acetyl-CoA acyltransferase: Desmer_0875, Desmer_1517, Desmer_3069.
21. Hexanoyl-CoA => trans-Hex-2-enoyl-CoA. Hexanoyl-CoA + FAD <=> trans-Hex-2-enoyl-CoA + FADH2 (R04751, EC 1.3.8.1, 1.3.8.7). Catalysed by butyryl-CoA dehydrogenase: Desmer_1796, Desmer_3026; acyl-CoA dehydrogenase: Desmer_0845, Desmer_4357.
22. trans-Hex-2-enoyl-CoA <=> (S)-Hydroxyhexanoyl-CoA. Reaction R04749. No gene is listed for this step.
23. (S)-Hydroxyhexanoyl-CoA <=> 3-Oxohexanoyl-CoA. (S)-Hydroxyhexanoyl-CoA + NAD+ <=> 3-Oxohexanoyl-CoA + NADH + H+ (R04748, EC 1.1.1.35). Catalysed by 3-hydroxyacyl-CoA dehydrogenase: Desmer_0874, Desmer_1516.
24. 3-Oxohexanoyl-CoA <=> Butanoyl-CoA + Acetyl-CoA. Acetyl-CoA + Butanoyl-CoA <=> CoA + 3-Oxohexanoyl-CoA (R01177, EC 2.3.1.16, 2.3.1.9). Catalysed by acetyl-CoA C-acetyltransferase: Desmer_0860, Desmer_3025, Desmer_3226; acetyl-CoA acyltransferase: Desmer_0875, Desmer_1517, Desmer_3069.
25. Butanoyl-CoA <=> Crotonoyl-CoA. Butanoyl-CoA + FAD <=> FADH2 + Crotonoyl-CoA (R01175, EC 1.3.8.1, 1.3.8.7). Catalysed by butyryl-CoA dehydrogenase: Desmer_1796, Desmer_3026; acyl-CoA dehydrogenase: Desmer_0845, Desmer_4357.
26. Crotonoyl-CoA <=> (S)-3-Hydroxybutanoyl-CoA. Reaction R03026. No gene is listed for this step.
27. (S)-3-Hydroxybutanoyl-CoA <=> Acetoacetyl-CoA. (S)-3-Hydroxybutanoyl-CoA + NAD+ <=> Acetoacetyl-CoA + NADH + H+ (R01975, EC 1.1.1.35). Catalysed by 3-hydroxyacyl-CoA dehydrogenase: Desmer_0874, Desmer_1516.
28. Acetoacetyl-CoA <=> Acetyl-CoA. 2 Acetyl-CoA <=> CoA + Acetoacetyl-CoA (R00238, EC 2.3.1.16, 2.3.1.9). Catalysed by acetyl-CoA C-acetyltransferase: Desmer_0860, Desmer_3025, Desmer_3226; acetyl-CoA acyltransferase: Desmer_0875, Desmer_1517, Desmer_3069.

## Fatty acid biosynthesis, initiation (module M00082, partly present)
1. Acetyl-CoA => Malonyl-CoA. ATP + Acetyl-CoA + HCO3- <=> ADP + Orthophosphate + Malonyl-CoA (R00742, EC 6.4.1.2). Catalysed by acetyl-CoA carboxylase, biotin carboxylase subunit: Desmer_1022; acetyl-CoA carboxylase carboxyl transferase subunit alpha: Desmer_2856; acetyl-CoA carboxylase carboxyl transferase subunit beta: Desmer_2857.
2. Malonyl-CoA => Malonyl-[acyl-carrier protein]. Malonyl-CoA + Acyl-carrier protein <=> CoA + Malonyl-[acyl-carrier protein] (R01626, EC 2.3.1.39). Catalysed by [acyl-carrier-protein] S-malonyltransferase: Desmer_3746.
3. From the substrate of step 1: Acetyl-CoA => Acetyl-[acyl-carrier protein]. Reaction R01624. No gene is listed for this step.
4. Acetyl-[acyl-carrier protein] + Malonyl-[acyl-carrier protein] => Acetoacetyl-[acp]. Reaction R04355 (Desmer_2114, Desmer_3742), as in step 1 of module M00083.
Alternative to steps 3-4: Acetyl-CoA + Malonyl-[acyl-carrier protein] => Acetoacetyl-[acp]. Acetyl-CoA + Malonyl-[acyl-carrier protein] <=> Acetoacetyl-[acp] + CoA + CO2 (R10707, EC 2.3.1.180). Catalysed by 3-oxoacyl-[acyl-carrier-protein] synthase III: Desmer_3748.

## Further reactions
Hexadecanoic acid => Palmitoyl-CoA. ATP + Hexadecanoic acid + CoA <=> AMP + Palmitoyl-CoA + Diphosphate (R01280, EC 6.2.1.3). Catalysed by long-chain-fatty-acid---CoA ligase: Desmer_0156, Desmer_1679, Desmer_2393, Desmer_4113, Desmer_4402.
Hexadecanoyl-[acp] => 3-Oxostearoyl-[acp]. Hexadecanoyl-[acp] + Malonyl-[acyl-carrier protein] <=> 3-Oxostearoyl-[acp] + Acyl-carrier protein + CO2 (R07762, EC 2.3.1.179). Catalysed by 3-oxoacyl-[acyl-carrier-protein] synthase II: Desmer_2114, Desmer_3742.
3-Oxostearoyl-[acp] => (3R)-3-Hydroxyoctadecanoyl-[acyl-carrier protein]. 3-Oxostearoyl-[acp] + NADPH + H+ <=> (3R)-3-Hydroxyoctadecanoyl-[acyl-carrier protein] + NADP+ (R07763, EC 1.1.1.100). Catalysed by 3-oxoacyl-[acyl-carrier protein] reductase: Desmer_0567, Desmer_1773, Desmer_1918, Desmer_3745, Desmer_4114.
(3R)-3-Hydroxyoctadecanoyl-[acyl-carrier protein] => (2E)-Octadecenoyl-[acp]. (3R)-3-Hydroxyoctadecanoyl-[acyl-carrier protein] <=> (2E)-Octadecenoyl-[acp] + H2O (R07764, EC 2.3.1.-, 4.2.1.-). Catalysed by 3-hydroxyacyl-[acyl-carrier-protein] dehydratase: Desmer_4544.
(2E)-Octadecenoyl-[acp] => Octadecanoyl-[acyl-carrier protein]. (2E)-Octadecenoyl-[acp] + NADH + H+ <=> Octadecanoyl-[acyl-carrier protein] + NAD+ (R07765, EC 1.3.1.9). Catalysed by enoyl-[acyl-carrier protein] reductase II: Desmer_3747.

## Modules complete in this genome
beta-Oxidation, acyl-CoA synthesis (M00086)
Fatty acid biosynthesis, elongation (M00083)
